Streptomycin biosynthesis in Gilliamella apicola
Subsystem of KBase model GCF_000599985.1, a genome-scale metabolic model of Gilliamella apicola. It holds 6 reactions and 6 genes.
The model file names no subsystems; reactions are grouped by the subsystem or pathway that their identifiers have in BiGG, VMH, KEGG or MetaCyc, so a group may be only a fragment of its pathway.

reaction | equation | compartment | EC | gene rule | PMID
rxn01675_c0: dTTP:alpha-D-glucose-1-phosphate thymidylyltransferase | Glucose-1-phosphate + TTP <-> PPi + dTDPglucose | cytosol | 2.7.7.24 | rfbA [GAPWK_RS03895] | -
rxn01997_c0: dTDPglucose 4,6-hydro-lyase | dTDPglucose -> H2O + dTDP-4-oxo-6-deoxy-D-glucose | cytosol | 4.2.1.46 | rfbB [GAPWK_RS03890] | -
rxn02000_c0: dTDP-4-dehydro-6-deoxy-D-glucose 3,5-epimerase | dTDP-4-oxo-6-deoxy-D-glucose <-> dTDP-4-oxo-L-rhamnose | cytosol | 5.1.3.13 | rfbC [GAPWK_RS03900] | -
rxn02003_c0: dTDP-6-deoxy-L-mannose:NADP+ 4-oxidoreductase | NADP + dTDP-rhamnose <-> NADPH + H+ + dTDP-4-oxo-L-rhamnose | cytosol | 1.1.1.133 | rfbD [GAPWK_RS03905] | -
rxn00883_c0: 1D-myo-Inositol 3-phosphate phosphohydrolase | H2O + Inositol 3-phosphate -> Phosphate + L-Inositol | cytosol | 3.1.3.25 | suhB [GAPWK_RS00570] | -
rxn00216_c0: ATP:D-glucose 6-phosphotransferase | ATP + D-Glucose <-> ADP + H+ + D-glucose-6-phosphate | cytosol | 2.7.1.1, 2.7.1.2 | GAPWK_RS04715 | -

Genes: rfbC, rfbB, rfbA, suhB, GAPWK_RS04715, rfbD